Pathway: Pentose and glucuronate interconversions - Mesomycoplasma hyopneumoniae 168-L
KEGG pathway mhyl00040
Organism: Mesomycoplasma hyopneumoniae 168-L (Prokaryotes > Bacteria > Mycoplasmatota > Mesomycoplasma)
Derived from the reference map by orthology, which does not show that the pathway is active here.
Class: Metabolism > Carbohydrate metabolism

Reactions
- 3-Dehydro-L-gulonate 6-phosphate => L-Xylulose 5-phosphate. 3-Dehydro-L-gulonate 6-phosphate + H+ <=> L-Xylulose 5-phosphate + CO2 (R07125, EC 4.1.1.85). Catalysed by 3-dehydro-L-gulonate-6-phosphate decarboxylase: MHP168L_450.
- D-Ribulose 5-phosphate <=> D-Xylulose 5-phosphate (R01529, EC 5.1.3.1). Catalysed by ribulose-phosphate 3-epimerase: MHP168L_152.
- L-Ribulose 5-phosphate <=> L-Xylulose 5-phosphate (R03244, EC 5.1.3.22). Catalysed by L-ribulose-5-phosphate 3-epimerase: MHP168L_449.
- L-Ribulose 5-phosphate <=> D-Xylulose 5-phosphate (R05850, EC 5.1.3.4). Catalysed by L-ribulose-5-phosphate 4-epimerase: MHP168L_448.
